One subsystem of GCA_003086375-draft (mjrimon/Sulfolobus-panGEM), a genome-scale metabolic model of an organism or community that the file does not name: 10 reactions and 2 genes.

1. ATP:alpha-D-glucose-1-phosphate adenylyltransferase, EC 2.7.7.27
   ATP + Glucose-1-phosphate <-> PPi + ADPglucose  (cytosol)
   Genes: PVU71009.1

2. alpha-D-Glucose 1-phosphate 1,6-phosphomutase, EC 5.4.2.2, 2.7.5.1
   Glucose-1-phosphate <-> D-glucose-6-phosphate  (cytosol)
   Genes: PVU71146.1

3. D-glucose-6-phosphate aldose-ketose-isomerase, EC 5.3.1.9
   D-glucose-6-phosphate <-> D-fructose-6-phosphate  (cytosol)
   Genes: PVU71146.1

4. beta-D-Glucose 6-phosphate ketol-isomerase, EC 5.3.1.9
   beta-D-Glucose 6-phosphate <-> D-fructose-6-phosphate  (cytosol)
   Genes: PVU71146.1

5. alpha-D-Glucose 6-phosphate ketol-isomerase, EC 5.3.1.9
   D-glucose-6-phosphate <-> beta-D-Glucose 6-phosphate  (cytosol)
   Genes: PVU71146.1

6. alpha-D-glucose 1,6-phosphomutase, EC 5.4.2.2, 2.7.5.1
   Glucose-1-phosphate <-> beta-D-Glucose 6-phosphate  (cytosol)
   Genes: PVU71146.1

7. D-Ribose 1,5-phosphomutase, EC 5.4.2.2, 2.7.5.1
   Ribose 1-phosphate <-> ribose-5-phosphate  (cytosol)
   Genes: PVU71146.1

8. alpha-D-Hexose 1-phosphate 1,6-phosphomutase, EC 5.4.2.2, 2.7.5.1
   alpha-D-Hexose 1-phosphate <-> alpha-D-Hexose 6-phosphate  (cytosol)
   Genes: PVU71146.1

9. D-Ribose 1,5-phosphomutase, EC 5.4.2.2, 2.7.5.1
   Ribose 1-phosphate <-> alpha-D-Ribose 5-phosphate  (cytosol)
   Genes: PVU71146.1

10. alpha-D-Glucose 6-phosphate ketol-isomerase, EC 5.3.1.9
   6-O-phosphonato-alpha-D-glucopyranose <-> 6-O-phosphonato-beta-D-fructofuranose  (cytosol)
   Genes: PVU71146.1

Genes: PVU71146.1, PVU71009.1

Subsystem: starch biosynthesis